B_animalis_subsp_lactis_BL_04 (behzadk/ParaGEM): Transport, Outer Membrane Porin
Organism: an organism or community that the file does not name
31 reactions and 1 gene.
The model file names no subsystems; reactions are grouped by the subsystem or pathway that their identifiers have in BiGG, VMH, KEGG or MetaCyc, so a group may be only a fragment of its pathway.

reaction | equation | compartment | EC | gene rule | PMID
LalaDgluMdap (tripeptide) transport via diffusion (extracellular to periplasm) | L-alanine-D-glutamate-meso-2,6-diaminoheptanedioate [extracellular space] ⇌ L-alanine-D-glutamate-meso-2,6-diaminoheptanedioate [periplasm] | several | - | - | -
LalaDgluMdapDala (pentapeptide) transport via diffusion (extracellular to periplasm) | L-alanine-D-glutamate-meso-2,6-diaminoheptanedioate-D-alanine [extracellular space] ⇌ L-alanine-D-glutamate-meso-2,6-diaminoheptanedioate-D-alanine [periplasm] | several | - | - | -
Adenine transport via diffusion (extracellular to periplasm) | Adenine [extracellular space] ⇌ Adenine [periplasm] | several | - | - | -
L-alanine transport via diffusion (extracellular to periplasm) | L-Alanine [extracellular space] ⇌ L-Alanine [periplasm] | several | - | - | -
GlcNAc-anhMurNAc transport via diffusion (extracellular to periplasm) | N-Acetyl-D-glucosamine(anhydrous)N-Acetylmuramic acid [extracellular space] ⇌ N-Acetyl-D-glucosamine(anhydrous)N-Acetylmuramic acid [periplasm] | several | - | - | -
L-arabinose transport via diffusion (extracellular to periplasm) | L-Arabinose [extracellular space] ⇌ L-Arabinose [periplasm] | several | - | - | -
Beta-alanine transport via diffusion (extracellular to periplasm) | Beta-Alanine [extracellular space] ⇌ Beta-Alanine [periplasm] | several | - | - | -
Chloride (Cl-1) transport via diffusion (extracellular to periplasm) | Chloride [extracellular space] ⇌ Chloride [periplasm] | several | - | - | -
Decanoate transport via diffusion (extracellular to periplasm) | Decanoate (n-C10:0) [extracellular space] ⇌ Decanoate (n-C10:0) [periplasm] | several | - | - | -
D-serine transport via diffusion (extracellular to periplasm) | D-Serine [extracellular space] ⇌ D-Serine [periplasm] | several | - | - | -
Iron (III) transport via diffusion (extracellular to periplasm) | Fe3+ [extracellular space] ⇌ Fe3+ [periplasm] | several | - | - | -
Glycine transport via diffusion (extracellular to periplasm) | Glycine [extracellular space] ⇌ Glycine [periplasm] | several | - | - | -
H2O transport via diffusion (extracellular to periplasm) | H2O [extracellular space] ⇌ H2O [periplasm] | several | - | none (spontaneous) | -
L-histidine transport via diffusion (extracellular to periplasm) | L-Histidine [extracellular space] ⇌ L-Histidine [periplasm] | several | - | - | -
Hypoxanthine transport via diffusion (extracellular to periplasm) | Hypoxanthine [extracellular space] ⇌ Hypoxanthine [periplasm] | several | - | - | -
Potassium transport via diffusion (extracellular to periplasm) | Potassium [extracellular space] ⇌ Potassium [periplasm] | several | - | - | -
L-methionine S-oxide diffusion (extracellular) | L-Methionine Sulfoxide [extracellular space] ⇌ L-Methionine Sulfoxide [periplasm] | several | - | - | -
L-methionine R-oxide diffusion (extracellular) | L-methionine-R-sulfoxide [extracellular space] ⇌ L-methionine-R-sulfoxide [periplasm] | several | - | - | -
Ammonia transport via diffusion (extracellular to periplasm) | Ammonium [extracellular space] ⇌ Ammonium [periplasm] | several | - | none (spontaneous) | -
NMN transport via diffusion (extracellular to periplasm) | NMN [extracellular space] ⇌ NMN [periplasm] | several | - | - | -
Nitrite transport via diffusion (extracellular to periplasm) | Nitrite [extracellular space] ⇌ Nitrite [periplasm] | several | - | - | -
Ornithine transport via diffusion (extracellular to periplasm) | Ornithine [extracellular space] ⇌ Ornithine [periplasm] | several | - | - | -
L-phenylalanine transport via diffusion (extracellular to periplasm) | L-Phenylalanine [extracellular space] ⇌ L-Phenylalanine [periplasm] | several | - | - | -
Raffinose transport transport via diffusion extracellular to periplasm | Raffinose [extracellular space] ⇌ Raffinose [periplasm] | several | - | - | -
Sucrose transport transport via diffusion (extracellular to periplasm) | Sucrose [extracellular space] ⇌ Sucrose [periplasm] | several | - | - | -
Sucrose transport via permease | Sucrose [periplasm] → Sucrose [cytosol] | several | - | ACS46596_1 | -
Thymidine transport via diffusion (extracellular to periplasm) | Thymidine [extracellular space] ⇌ Thymidine [periplasm] | several | - | - | -
L-tryptophan transport via diffusion (extracellular to periplasm) | L-Tryptophan [extracellular space] ⇌ L-Tryptophan [periplasm] | several | - | - | -
Uracil transport via diffusion (extracellular to periplasm) | Uracil [extracellular space] ⇌ Uracil [periplasm] | several | - | - | -
D-xylose transport via diffusion (extracellular to periplasm) | D-Xylose [extracellular space] ⇌ D-Xylose [periplasm] | several | - | - | -
Zinc (Zn+2) transport via diffusion (extracellular to periplasm) | Zinc [extracellular space] ⇌ Zinc [periplasm] | several | - | - | -